GCA_900637515.1 (dienerlab/2026_strain_course): L-lysine biosynthesis III
Organism: an organism or community that the file does not name
8 reactions and 5 genes.

- H+ + meso-2,6-Diaminopimelate → CO2 + L-Lysine in the cytosol. meso-2,6-diaminoheptanedioate carboxy-lyase (L-lysine-forming) (EC 4.1.1.20), no gene assigned.
- ATP + L-Aspartate ⇌ ADP + 4-Phospho-L-aspartate in the cytosol. ATP:L-aspartate 4-phosphotransferase (EC 2.7.2.4), encoded by LR134375_1_731.
- Phosphate + NADP + L-Aspartate4-semialdehyde ⇌ H+ + NADPH + 4-Phospho-L-aspartate in the cytosol. L-Aspartate-4-semialdehyde:NADP+ oxidoreductase (phosphorylating) (EC 1.2.1.11), encoded by LR134375_1_977.
- Pyruvate + L-Aspartate4-semialdehyde → H2O + H+ + (2S,4S)-4-Hydroxy-2,3,4,5-tetrahydrodipicolinate in the cytosol. L-Aspartate-4-semialdehyde hydro-lyase (adding pyruvate and cyclizing) (EC 4.3.3.7), encoded by LR134375_1_976.
- H+ + NADH + (2S,4S)-4-Hydroxy-2,3,4,5-tetrahydrodipicolinate → H2O + NAD + tetrahydrodipicolinate in the cytosol. 2,3,4,5-Tetrahydrodipicolinate:NAD+ oxidoreductase (EC 1.17.1.8), encoded by LR134375_1_978.
- H+ + NADPH + (2S,4S)-4-Hydroxy-2,3,4,5-tetrahydrodipicolinate → H2O + NADP + tetrahydrodipicolinate in the cytosol. 2,3,4,5-Tetrahydrodipicolinate:NADP+ oxidoreductase (EC 1.17.1.8), encoded by LR134375_1_978.
- H2O + NADP + meso-2,6-Diaminopimelate ⇌ H+ + NH3 + NADPH + L-2-Amino-6-oxopimelate in the cytosol. meso-2,6-diaminoheptanedioate:NADP+ oxidoreductase (deaminating) (EC 1.4.1.16), encoded by LR134375_1_305.
- L-2-Amino-6-oxopimelate → H2O + H+ + tetrahydrodipicolinate in the cytosol. rxn03012 (EC 3.5.99.-), no gene assigned.